One subsystem of BiGGr 562_61490, a genome-scale metabolic model of Escherichia coli (genome 562.61490): 268 reactions and 9 genes (part 2 of 2).
The model file names no subsystems; reactions are grouped by the subsystem or pathway that their identifiers have in BiGG, VMH, KEGG or MetaCyc, so a group may be only a fragment of its pathway.

reaction | equation | compartment | EC | gene rule | PMID
N-Acetyl-D-glucosamine transport via diffusion (extracellular to periplasm) | N-acetyl-D-glucosamine [extracellular space] <=> N-acetyl-D-glucosamine [periplasm] | several | - | OHNDLNHM_03204 or OHNDLNHM_02558 or OHNDLNHM_02090 or OHNDLNHM_01213 | -
L-methionine transport via diffusion (extracellular to periplasm) | L-methionine [extracellular space] <=> L-methionine [periplasm] | several | - | OHNDLNHM_03204 or OHNDLNHM_02558 or OHNDLNHM_02090 or OHNDLNHM_01213 | -
mannitol transport via diffusion (extracellular to periplasm) | D-mannitol [extracellular space] <=> D-mannitol [periplasm] | several | - | OHNDLNHM_02090 or OHNDLNHM_01213 or OHNDLNHM_03204 or OHNDLNHM_02558 | -
glucose 6-phosphate transport via diffusion (extracellular to periplasm) | D-glucopyranose 6-phosphate(2-) [extracellular space] <=> D-glucopyranose 6-phosphate(2-) [periplasm] | several | - | OHNDLNHM_03204 or OHNDLNHM_02558 or OHNDLNHM_02090 or OHNDLNHM_01213 | -
sodium transport via diffusion (extracellular to periplasm) | sodium(1+) [extracellular space] <=> sodium(1+) [periplasm] | several | - | OHNDLNHM_03204 or OHNDLNHM_02558 or OHNDLNHM_02090 or OHNDLNHM_01213 | -
molybdate transport via diffusion (extracellular to periplasm) | molybdate [extracellular space] <=> molybdate [periplasm] | several | - | OHNDLNHM_03204 or OHNDLNHM_02558 or OHNDLNHM_02090 or OHNDLNHM_01213 | -
nickel transport via diffusion (extracellular to periplasm) | nickel(2+) [extracellular space] <=> nickel(2+) [periplasm] | several | - | OHNDLNHM_03204 or OHNDLNHM_02558 or OHNDLNHM_02090 or OHNDLNHM_01213 | -
Nicotinic acid transport via diffusion (extracellular to periplasm) | nicotinate [extracellular space] <=> nicotinate [periplasm] | several | - | OHNDLNHM_03204 or OHNDLNHM_02558 or OHNDLNHM_02090 or OHNDLNHM_01213 | -
ammonia transport via diffusion (extracellular to periplasm) | ammonium [extracellular space] <=> ammonium [periplasm] | several | - | OHNDLNHM_02090 or OHNDLNHM_01213 or OHNDLNHM_03204 or OHNDLNHM_02558 | -
hydrogen peroxide transport via diffusion (external) | hydrogen peroxide [extracellular space] <=> hydrogen peroxide [periplasm] | several | - | OHNDLNHM_03204 or OHNDLNHM_02558 or OHNDLNHM_02090 or OHNDLNHM_01213 | -
adenine transport via diffusion (extracellular to periplasm) | adenine [extracellular space] <=> adenine [periplasm] | several | - | OHNDLNHM_03204 or OHNDLNHM_02558 or OHNDLNHM_02090 or OHNDLNHM_01213 | -
arsenite transport via diffusion (extracellular to periplasm) | arsenite(3-) [extracellular space] <=> arsenite(3-) [periplasm] | several | - | OHNDLNHM_03204 or OHNDLNHM_02558 or OHNDLNHM_02090 or OHNDLNHM_01213 | -
agmatine transport via diffusion (extracellular to periplasm) | agmatinium(2+) [extracellular space] <=> agmatinium(2+) [periplasm] | several | - | OHNDLNHM_03204 or OHNDLNHM_02558 or OHNDLNHM_02090 or OHNDLNHM_01213 | -
L-alanine transport via diffusion (extracellular to periplasm) | L-alanine [extracellular space] <=> L-alanine [periplasm] | several | - | OHNDLNHM_03204 or OHNDLNHM_02090 or OHNDLNHM_01213 or OHNDLNHM_02558 | -
beta-alanine transport via diffusion (extracellular to periplasm) | beta-alanine [extracellular space] <=> beta-alanine [periplasm] | several | - | OHNDLNHM_03204 or OHNDLNHM_02558 or OHNDLNHM_02090 or OHNDLNHM_01213 | -
D-Alanine transport via diffusion (extracellular to periplasm) | D-alanine [extracellular space] <=> D-alanine [periplasm] | several | - | OHNDLNHM_03204 or OHNDLNHM_02558 or OHNDLNHM_02090 or OHNDLNHM_01213 | -
2-O-alpha-mannosyl-D-glycerate transport via diffusion (extracellular to periplasm) | 2-(alpha-D-mannosyl)-D-glycerate [extracellular space] <=> 2-(alpha-D-mannosyl)-D-glycerate [periplasm] | several | - | OHNDLNHM_03204 or OHNDLNHM_02558 or OHNDLNHM_02090 or OHNDLNHM_01213 | -
AMP transport via diffusion (extracellular to periplasm) | adenosine 5'-monophosphate(2-) [extracellular space] <=> adenosine 5'-monophosphate(2-) [periplasm] | several | - | OHNDLNHM_01213 or OHNDLNHM_03204 or OHNDLNHM_02558 or OHNDLNHM_02090 | -
D-fructuronate transport via diffusion (extracellular) | D-fructofuranuronate [extracellular space] <=> D-fructofuranuronate [periplasm] | several | - | OHNDLNHM_03204 or OHNDLNHM_02558 or OHNDLNHM_02090 or OHNDLNHM_01213 | -
L-arabinose transport via diffusion (extracellular to periplasm) | aldehydo-L-arabinose [extracellular space] <=> aldehydo-L-arabinose [periplasm] | several | - | OHNDLNHM_03204 or OHNDLNHM_02558 or OHNDLNHM_02090 or OHNDLNHM_01213 | -
L-arginine transport via diffusion (extracellular to periplasm) | L-argininium(1+) [extracellular space] <=> L-argininium(1+) [periplasm] | several | - | OHNDLNHM_03204 or OHNDLNHM_02558 or OHNDLNHM_02090 or OHNDLNHM_01213 | -
L-ascorbate transport via diffusion (extracellular to periplasm) | L-ascorbic acid [extracellular space] <=> L-ascorbic acid [periplasm] | several | - | OHNDLNHM_03204 or OHNDLNHM_02558 or OHNDLNHM_02090 or OHNDLNHM_01213 | -
D-glycerate transport via diffusion (extracellular to periplasm) | D-glycerate [extracellular space] <=> D-glycerate [periplasm] | several | - | OHNDLNHM_03204 or OHNDLNHM_02558 or OHNDLNHM_02090 or OHNDLNHM_01213 | -
Butyrate transport via diffusion (extracellular to periplasm) | butyrate [extracellular space] <=> butyrate [periplasm] | several | - | OHNDLNHM_03204 or OHNDLNHM_02558 or OHNDLNHM_02090 or OHNDLNHM_01213 | -
choline transport via diffusion (extracellular to periplasm) | choline [extracellular space] <=> choline [periplasm] | several | - | OHNDLNHM_03204 or OHNDLNHM_02558 or OHNDLNHM_02090 or OHNDLNHM_01213 | -
S-methyl-L-methionine transport via diffusion (extracellular to periplasm) | S-methyl-L-methionine [extracellular space] <=> S-methyl-L-methionine [periplasm] | several | - | OHNDLNHM_03204 or OHNDLNHM_02558 or OHNDLNHM_02090 or OHNDLNHM_01213 | -
iron (III) transport via diffusion (extracellular to periplasm) | iron(3+) [extracellular space] <=> iron(3+) [periplasm] | several | - | OHNDLNHM_03204 or OHNDLNHM_02558 or OHNDLNHM_02090 or OHNDLNHM_01213 | -
magnesium (Mg+2) transport via diffusion (extracellular to periplasm) | magnesium(2+) [extracellular space] <=> magnesium(2+) [periplasm] | several | - | OHNDLNHM_03204 or OHNDLNHM_02558 or OHNDLNHM_02090 or OHNDLNHM_01213 | -
zinc (Zn+2) transport via diffusion (extracellular to periplasm) | zinc(2+) [extracellular space] <=> zinc(2+) [periplasm] | several | - | OHNDLNHM_03204 or OHNDLNHM_02558 or OHNDLNHM_02090 or OHNDLNHM_01213 | -
cadmium (Cd+2) transport via diffusion (extracellular to periplasm) | cadmium(2+) [extracellular space] <=> cadmium(2+) [periplasm] | several | - | OHNDLNHM_03204 or OHNDLNHM_02558 or OHNDLNHM_02090 or OHNDLNHM_01213 | -
CO2 transport via diffusion (extracellular to periplasm) | CO2 [extracellular space] <=> CO2 [periplasm] | several | - | OHNDLNHM_03204 or OHNDLNHM_02558 or OHNDLNHM_02090 or OHNDLNHM_01213 | -
L-carnitine transport via diffusion (extracellular to periplasm) | (R)-carnitine [extracellular space] <=> (R)-carnitine [periplasm] | several | - | OHNDLNHM_03204 or OHNDLNHM_02558 or OHNDLNHM_02090 or OHNDLNHM_01213 | -
cobalt (Co+2) transport via diffusion (extracellular to periplasm) | cobalt(2+) [extracellular space] <=> cobalt(2+) [periplasm] | several | - | OHNDLNHM_03204 or OHNDLNHM_02558 or OHNDLNHM_02090 or OHNDLNHM_01213 | -
deoxyinosine transport via diffusion (extracellular to periplasm) | 2'-deoxyinosine [extracellular space] <=> 2'-deoxyinosine [periplasm] | several | - | OHNDLNHM_03204 or OHNDLNHM_02558 or OHNDLNHM_02090 or OHNDLNHM_01213 | -
dIMP transport via diffusion (extracellular to periplasm) | 2'-deoxyinosine 5'-phosphate(2-) [extracellular space] <=> 2'-deoxyinosine 5'-phosphate(2-) [periplasm] | several | - | OHNDLNHM_03204 or OHNDLNHM_02558 or OHNDLNHM_02090 or OHNDLNHM_01213 | -
Dimethyl sulfide transport via diffusion (extracellular to periplasm) | dimethyl sulfide [extracellular space] <=> dimethyl sulfide [periplasm] | several | - | OHNDLNHM_03204 or OHNDLNHM_02558 or OHNDLNHM_02090 or OHNDLNHM_01213 | -
cytosine transport via diffusion (extracellular to periplasm) | cytosine [extracellular space] <=> cytosine [periplasm] | several | - | OHNDLNHM_03204 or OHNDLNHM_02558 or OHNDLNHM_02090 or OHNDLNHM_01213 | -
Cyanate transport via diffusion (extracellular to periplasm) | cyanate [extracellular space] <=> cyanate [periplasm] | several | - | OHNDLNHM_01213 or OHNDLNHM_03204 or OHNDLNHM_02558 or OHNDLNHM_02090 | -
mercury (Hg+2) transport via diffusion (extracellular to periplasm) | mercury(2+) [extracellular space] <=> mercury(2+) [periplasm] | several | - | OHNDLNHM_03204 or OHNDLNHM_02558 or OHNDLNHM_02090 or OHNDLNHM_01213 | -
xanthosine transport via diffusion (extracellular to periplasm) | xanthosine [extracellular space] <=> xanthosine [periplasm] | several | - | OHNDLNHM_03204 or OHNDLNHM_02558 or OHNDLNHM_02090 or OHNDLNHM_01213 | -
L-cysteine transport via diffusion (extracellular to periplasm) | L-cysteine zwitterion [extracellular space] <=> L-cysteine zwitterion [periplasm] | several | - | OHNDLNHM_03204 or OHNDLNHM_02558 or OHNDLNHM_02090 or OHNDLNHM_01213 | -
cytidine transport via diffusion (extracellular to periplasm) | cytidine [extracellular space] <=> cytidine [periplasm] | several | - | OHNDLNHM_03204 or OHNDLNHM_02558 or OHNDLNHM_02090 or OHNDLNHM_01213 | -
Dihydroxyacetone transport via diffusion (extracellular to periplasm) | dihydroxyacetone [extracellular space] <=> dihydroxyacetone [periplasm] | several | - | OHNDLNHM_03204 or OHNDLNHM_02558 or OHNDLNHM_02090 or OHNDLNHM_01213 | -
ethanol transport via diffusion (extracellular to periplasm) | ethanol [extracellular space] <=> ethanol [periplasm] | several | - | OHNDLNHM_03204 or OHNDLNHM_02558 or OHNDLNHM_02090 or OHNDLNHM_01213 | -
Decanoate transport via diffusion (extracellular to periplasm) | decanoate [extracellular space] <=> decanoate [periplasm] | several | - | OHNDLNHM_03204 or OHNDLNHM_02558 or OHNDLNHM_02090 or OHNDLNHM_01213 | -
acetoacetate transport via diffusion (extracellular to periplasm) | acetoacetate [extracellular space] <=> acetoacetate [periplasm] | several | - | OHNDLNHM_03204 or OHNDLNHM_02558 or OHNDLNHM_02090 or OHNDLNHM_01213 | -
deoxyguanosine transport via diffusion (extracellular to periplasm) | 2'-deoxyguanosine [extracellular space] <=> 2'-deoxyguanosine [periplasm] | several | - | OHNDLNHM_03204 or OHNDLNHM_02558 or OHNDLNHM_02090 or OHNDLNHM_01213 | -
h2s transport via diffusion (extracellular to periplasm) | hydrogen sulfide [extracellular space] <=> hydrogen sulfide [periplasm] | several | - | OHNDLNHM_02090 or OHNDLNHM_01213 or OHNDLNHM_03204 or OHNDLNHM_02558 | -
tyramine transport via diffusion (extracellular to periplasm) | tyraminium [extracellular space] <=> tyraminium [periplasm] | several | - | OHNDLNHM_03204 or OHNDLNHM_02558 or OHNDLNHM_02090 or OHNDLNHM_01213 | -
CMP transport via diffusion (extracellular to periplasm) | cytidine 5'-monophosphate(2-) [extracellular space] <=> cytidine 5'-monophosphate(2-) [periplasm] | several | - | OHNDLNHM_03204 or OHNDLNHM_02558 or OHNDLNHM_02090 or OHNDLNHM_01213 | -
dUMP transport via diffusion (extracellular to periplasm) | dUMP(2-) [extracellular space] <=> dUMP(2-) [periplasm] | several | - | OHNDLNHM_03204 or OHNDLNHM_02558 or OHNDLNHM_02090 or OHNDLNHM_01213 | -
XMP transport via diffusion (extracellular to periplasm) | 5'-xanthylate(2-) [extracellular space] <=> 5'-xanthylate(2-) [periplasm] | several | - | OHNDLNHM_03204 or OHNDLNHM_02558 or OHNDLNHM_02090 or OHNDLNHM_01213 | -
formaldehyde transport via diffusion (extracellular to periplasm) | formaldehyde [extracellular space] <=> formaldehyde [periplasm] | several | - | OHNDLNHM_03204 or OHNDLNHM_02558 or OHNDLNHM_02090 or OHNDLNHM_01213 | -
copper (Cu+2) transport via diffusion (extracellular to periplasm) | copper(2+) [extracellular space] <=> copper(2+) [periplasm] | several | - | OHNDLNHM_02090 or OHNDLNHM_01213 or OHNDLNHM_03204 or OHNDLNHM_02558 | -
chloride (Cl-1) transport via diffusion (extracellular to periplasm) | chloride [extracellular space] <=> chloride [periplasm] | several | - | OHNDLNHM_03204 or OHNDLNHM_02558 or OHNDLNHM_02090 or OHNDLNHM_01213 | -
D-cysteine transport via diffusion (extracellular to periplasm) | D-cysteine zwitterion [extracellular space] <=> D-cysteine zwitterion [periplasm] | several | - | OHNDLNHM_03204 or OHNDLNHM_02558 or OHNDLNHM_02090 or OHNDLNHM_01213 | -
GMP transport via diffusion (extracellular to periplasm) | guanosine 5'-monophosphate(2-) [extracellular space] <=> guanosine 5'-monophosphate(2-) [periplasm] | several | - | OHNDLNHM_01213 or OHNDLNHM_03204 or OHNDLNHM_02558 or OHNDLNHM_02090 | -
IMP transport via diffusion (extracellular to periplasm) | IMP(2-) [extracellular space] <=> IMP(2-) [periplasm] | several | - | OHNDLNHM_03204 or OHNDLNHM_02558 or OHNDLNHM_02090 or OHNDLNHM_01213 | -
glycero-3-phospho-1-inositol transport via diffusion (extracellular to periplasm) | 1-(sn-glycero-3-O-phosphonato)-1D-myo-inositol [extracellular space] <=> 1-(sn-glycero-3-O-phosphonato)-1D-myo-inositol [periplasm] | several | - | OHNDLNHM_03204 or OHNDLNHM_02558 or OHNDLNHM_02090 or OHNDLNHM_01213 | -
glycerophoglycerol transport via diffusion (extracellular to periplasm) | sn-glycero-3-phosphoglycerol(1-) [extracellular space] <=> sn-glycero-3-phosphoglycerol(1-) [periplasm] | several | - | OHNDLNHM_03204 or OHNDLNHM_02558 or OHNDLNHM_02090 or OHNDLNHM_01213 | -
glycero-3-phosphoethanolamine transport via diffusion (extracellular to periplasm) | glycerophosphatidylethanolamine [extracellular space] <=> glycerophosphatidylethanolamine [periplasm] | several | - | OHNDLNHM_02558 or OHNDLNHM_02090 or OHNDLNHM_01213 or OHNDLNHM_03204 | -
glycero-3-phosphocholine transport via diffusion (extracellular to periplasm) | choline alfoscerate [extracellular space] <=> choline alfoscerate [periplasm] | several | - | OHNDLNHM_03204 or OHNDLNHM_02558 or OHNDLNHM_02090 or OHNDLNHM_01213 | -
UMP transport via diffusion (extracellular to periplasm) | uridine 5'-monophosphate(2-) [extracellular space] <=> uridine 5'-monophosphate(2-) [periplasm] | several | - | OHNDLNHM_02558 or OHNDLNHM_02090 or OHNDLNHM_01213 or OHNDLNHM_03204 | -
D-glucose 1-phosphate transport via diffusion | D-glucopyranose 1-phosphate(2-) [extracellular space] <=> D-glucopyranose 1-phosphate(2-) [periplasm] | several | - | OHNDLNHM_03204 or OHNDLNHM_02558 or OHNDLNHM_02090 or OHNDLNHM_01213 | -
shikimate transport via diffusion (extracellular to periplasm) | shikimate [extracellular space] <=> shikimate [periplasm] | several | - | OHNDLNHM_03204 or OHNDLNHM_02558 or OHNDLNHM_02090 or OHNDLNHM_01213 | -
Manganese (Mn+2) transport via diffusion (extracellular to periplasm) | manganese(2+) [extracellular space] <=> manganese(2+) [periplasm] | several | - | OHNDLNHM_03204 or OHNDLNHM_02558 or OHNDLNHM_02090 or OHNDLNHM_01213 | -
D-galactose 1-phosphate transport via diffusion (extracellular to periplasm) | alpha-D-galactose 1-phosphate(2-) [extracellular space] <=> alpha-D-galactose 1-phosphate(2-) [periplasm] | several | - | OHNDLNHM_03204 or OHNDLNHM_02558 or OHNDLNHM_02090 or OHNDLNHM_01213 | -
superoxide anion transport via diffusion (extracellular to periplasm) | superoxide [extracellular space] <=> superoxide [periplasm] | several | - | OHNDLNHM_02090 or OHNDLNHM_01213 or OHNDLNHM_03204 or OHNDLNHM_02558 | -
L-homoserine transport via diffusion (extracellular to periplasm) | L-homoserine [extracellular space] <=> L-homoserine [periplasm] | several | - | OHNDLNHM_03204 or OHNDLNHM_02558 or OHNDLNHM_02090 or OHNDLNHM_01213 | -
SO2 transport via diffusion (extracellular to periplasm) | sulfur dioxide [extracellular space] <=> sulfur dioxide [periplasm] | several | - | OHNDLNHM_03204 or OHNDLNHM_02558 or OHNDLNHM_02090 or OHNDLNHM_01213 | -
dAMP transport via diffusion (extracellular to periplasm) | 2'-deoxyadenosine 5'-monophosphate(2-) [extracellular space] <=> 2'-deoxyadenosine 5'-monophosphate(2-) [periplasm] | several | - | OHNDLNHM_03204 or OHNDLNHM_02558 or OHNDLNHM_02090 or OHNDLNHM_01213 | -
dCMP transport via diffusion (extracellular to periplasm) | 2'-deoxycytosine 5'-monophosphate(2-) [extracellular space] <=> 2'-deoxycytosine 5'-monophosphate(2-) [periplasm] | several | - | OHNDLNHM_03204 or OHNDLNHM_02558 or OHNDLNHM_02090 or OHNDLNHM_01213 | -
dGMP transport via diffusion (extracellular to periplasm) | 2'-deoxyguanosine 5'-monophosphate(2-) [extracellular space] <=> 2'-deoxyguanosine 5'-monophosphate(2-) [periplasm] | several | - | OHNDLNHM_03204 or OHNDLNHM_02558 or OHNDLNHM_02090 or OHNDLNHM_01213 | -
dTMP transport via diffusion (extracellular to periplasm) | dTMP(2-) [extracellular space] <=> dTMP(2-) [periplasm] | several | - | OHNDLNHM_03204 or OHNDLNHM_02558 or OHNDLNHM_02090 or OHNDLNHM_01213 | -
O-Acetyl-L-serine transport via diffusion (extracellular to periplasm) | O-acetyl-L-serine [extracellular space] <=> O-acetyl-L-serine [periplasm] | several | - | OHNDLNHM_02090 or OHNDLNHM_01213 or OHNDLNHM_03204 or OHNDLNHM_02558 | -
D-alanyl-D-alanine (DalaDala) transport via diffusion (extracellular to periplasm) | D-alanyl-D-alanine zwitterion [extracellular space] <=> D-alanyl-D-alanine zwitterion [periplasm] | several | - | OHNDLNHM_03204 or OHNDLNHM_02558 or OHNDLNHM_02090 or OHNDLNHM_01213 | -
Malate transport via diffusion (extracellular to periplasm) | (S)-malate(2-) [extracellular space] <=> (S)-malate(2-) [periplasm] | several | - | OHNDLNHM_03204 or OHNDLNHM_02558 or OHNDLNHM_02090 or OHNDLNHM_01213 | -
nitrate transport via diffusion (extracellular to periplasm) | nitrate [extracellular space] <=> nitrate [periplasm] | several | - | OHNDLNHM_02090 or OHNDLNHM_03204 or OHNDLNHM_02558 or OHNDLNHM_01213 | -
ribose transport via diffusion (extracellular to periplasm) | D-ribofuranose [extracellular space] <=> D-ribofuranose [periplasm] | several | - | OHNDLNHM_03204 or OHNDLNHM_02558 or OHNDLNHM_02090 or OHNDLNHM_01213 | -
Thiamine transport via diffusion (extracellular to periplasm) | thiamine(1+) [extracellular space] <=> thiamine(1+) [periplasm] | several | - | OHNDLNHM_03204 or OHNDLNHM_02558 or OHNDLNHM_02090 or OHNDLNHM_01213 | -
L-xylulose transport via diffusion (extracellular to periplasm) | L-xylulose [extracellular space] <=> L-xylulose [periplasm] | several | - | OHNDLNHM_03204 or OHNDLNHM_02558 or OHNDLNHM_02090 or OHNDLNHM_01213 | -
Allose transport via diffusion (extracellular to periplasm) | aldehydo-D-allose [extracellular space] <=> aldehydo-D-allose [periplasm] | several | - | OHNDLNHM_02558 or OHNDLNHM_03204 or OHNDLNHM_02090 or OHNDLNHM_01213 | -
dihydroxyphenylacetaldehyde transport via diffusion (extracellular to periplasm) | 3,4-dihydroxyphenylacetaldehyde [extracellular space] <=> 3,4-dihydroxyphenylacetaldehyde [periplasm] | several | - | OHNDLNHM_03204 or OHNDLNHM_02558 or OHNDLNHM_02090 or OHNDLNHM_01213 | -
L-proline transport via diffusion (extracellular to periplasm) | L-proline [extracellular space] <=> L-proline [periplasm] | several | - | OHNDLNHM_02090 or OHNDLNHM_01213 or OHNDLNHM_03204 or OHNDLNHM_02558 | -
guanosine transport via diffusion (extracellular to periplasm) | guanosine [extracellular space] <=> guanosine [periplasm] | several | - | OHNDLNHM_03204 or OHNDLNHM_02558 or OHNDLNHM_02090 or OHNDLNHM_01213 | -
D-sorbitol transport via diffusion (extracellular to periplasm) | D-glucitol [extracellular space] <=> D-glucitol [periplasm] | several | - | OHNDLNHM_03204 or OHNDLNHM_02558 or OHNDLNHM_02090 or OHNDLNHM_01213 | -
formate transport via diffusion (extracellular to periplasm) | formate [extracellular space] <=> formate [periplasm] | several | - | OHNDLNHM_03204 or OHNDLNHM_02558 or OHNDLNHM_02090 or OHNDLNHM_01213 | -
alpha-ketoglutarate transport via diffusion (extracellular to periplasm) | 2-oxoglutarate(2-) [extracellular space] <=> 2-oxoglutarate(2-) [periplasm] | several | - | OHNDLNHM_03204 or OHNDLNHM_02558 or OHNDLNHM_02090 or OHNDLNHM_01213 | -
allantoin transport via diffusion (extracellular to periplasm) | 1-(5-hydroxy-2-oxo-2,3-dihydroimidazol-4-yl)urea [extracellular space] <=> 1-(5-hydroxy-2-oxo-2,3-dihydroimidazol-4-yl)urea [periplasm] | several | - | OHNDLNHM_03204 or OHNDLNHM_02558 or OHNDLNHM_02090 or OHNDLNHM_01213 | -
L-asparagine transport via diffusion (extracellular to periplasm) | L-asparagine [extracellular space] <=> L-asparagine [periplasm] | several | - | OHNDLNHM_03204 or OHNDLNHM_02558 or OHNDLNHM_02090 or OHNDLNHM_01213 | -
propanal transport via diffusion (extracellular to periplasm) | propanal [extracellular space] <=> propanal [periplasm] | several | - | OHNDLNHM_03204 or OHNDLNHM_02558 or OHNDLNHM_02090 or OHNDLNHM_01213 | -
calcium (Ca+2) transport via diffusion (extracellular to periplasm) | calcium(2+) [extracellular space] <=> calcium(2+) [periplasm] | several | 3.6.3.8 | OHNDLNHM_03204 or OHNDLNHM_02558 or OHNDLNHM_02090 or OHNDLNHM_01213 | -
copper (Cu+1) transport via diffusion (extracellular to periplasm) | copper(1+) [extracellular space] <=> copper(1+) [periplasm] | several | - | OHNDLNHM_03204 or OHNDLNHM_02558 or OHNDLNHM_02090 or OHNDLNHM_01213 | -
(R)-Propane-1,2-diol transport via diffusion (extracellular to periplasm) | (R)-propane-1,2-diol [extracellular space] <=> (R)-propane-1,2-diol [periplasm] | several | - | OHNDLNHM_03204 or OHNDLNHM_02558 or OHNDLNHM_02090 or OHNDLNHM_01213 | -
L-Prolinylglycine transport via diffusion (extracellular to periplasm) | L-prolinylglycine zwitterion [extracellular space] <=> L-prolinylglycine zwitterion [periplasm] | several | - | OHNDLNHM_03204 or OHNDLNHM_02558 or OHNDLNHM_02090 or OHNDLNHM_01213 | -
fructose 6-phosphate transport via diffusion (extracellular to periplasm) | beta-D-fructofuranose 6-phosphate(2-) [extracellular space] <=> beta-D-fructofuranose 6-phosphate(2-) [periplasm] | several | - | OHNDLNHM_03204 or OHNDLNHM_02558 or OHNDLNHM_02090 or OHNDLNHM_01213 | -
D-glucosamine 6-phosphate transport via diffusion (extracellular to periplasm) | alpha-D-glucosamine 6-phosphate(1-) [extracellular space] <=> alpha-D-glucosamine 6-phosphate(1-) [periplasm] | several | - | OHNDLNHM_03204 or OHNDLNHM_02558 or OHNDLNHM_02090 or OHNDLNHM_01213 | -
L-Cysteinylglycine transport via diffusion (extracellular to periplasm) | L-cysteinylglycine zwitterion [extracellular space] <=> L-cysteinylglycine zwitterion [periplasm] | several | - | OHNDLNHM_03204 or OHNDLNHM_02558 or OHNDLNHM_02090 or OHNDLNHM_01213 | -
glutathione (ox) transport via diffusion (extracellular to periplasm) | glutathione disulfide(2-) [extracellular space] <=> glutathione disulfide(2-) [periplasm] | several | - | OHNDLNHM_03204 or OHNDLNHM_02558 or OHNDLNHM_02090 or OHNDLNHM_01213 | -
glutathione transport via diffusion (extracellular to periplasm) | glutathionate(1-) [extracellular space] <=> glutathionate(1-) [periplasm] | several | - | OHNDLNHM_03204 or OHNDLNHM_02558 or OHNDLNHM_02090 or OHNDLNHM_01213 | -
L-galactonate transport via diffusion (extracellular to periplasm) | L-galactonate [extracellular space] <=> L-galactonate [periplasm] | several | - | OHNDLNHM_01213 or OHNDLNHM_02090 or OHNDLNHM_02558 or OHNDLNHM_03204 | -
D-Malate transport via diffusion (extracellular to periplasm) | (R)-malate(2-) [extracellular space] <=> (R)-malate(2-) [periplasm] | several | - | OHNDLNHM_02090 or OHNDLNHM_01213 or OHNDLNHM_03204 or OHNDLNHM_02558 | -
Orotate transport via diffusion (extracellular to periplasm) | orotate [extracellular space] <=> orotate [periplasm] | several | - | OHNDLNHM_02090 or OHNDLNHM_02558 or OHNDLNHM_01213 or OHNDLNHM_03204 | -
5-Dehydro-D-gluconate transport via diffusion (extracellular to periplasm) | 5-dehydro-D-gluconate [extracellular space] <=> 5-dehydro-D-gluconate [periplasm] | several | - | OHNDLNHM_02090 or OHNDLNHM_03204 or OHNDLNHM_02558 or OHNDLNHM_01213 | -
tungstate transport via diffusion (extracellular to periplasm) | tungstate [extracellular space] <=> tungstate [periplasm] | several | - | OHNDLNHM_02558 or OHNDLNHM_01213 or OHNDLNHM_02090 or OHNDLNHM_03204 | -
5-Methylthio-D-ribose transport via proton diffusion (extracellular to periplasm) | S-methyl-5-thio-D-ribofuranose [extracellular space] <=> S-methyl-5-thio-D-ribofuranose [periplasm] | several | - | OHNDLNHM_02090 or OHNDLNHM_02558 or OHNDLNHM_01213 or OHNDLNHM_03204 | -
propionate transport via diffusion | propionate [extracellular space] <=> propionate [periplasm] | several | - | OHNDLNHM_03204 or OHNDLNHM_02090 or OHNDLNHM_02558 or OHNDLNHM_01213 | -
psicoselysine transporter via diffusion (extracellular) | psicosyllysine(1+) [extracellular space] <=> psicosyllysine(1+) [periplasm] | several | - | OHNDLNHM_02558 or OHNDLNHM_01213 or OHNDLNHM_02090 or OHNDLNHM_03204 | -
thymine transport via diffusion (extracellular to periplasm) | thymine [extracellular space] <=> thymine [periplasm] | several | - | OHNDLNHM_03204 or OHNDLNHM_02090 or OHNDLNHM_01213 or OHNDLNHM_02558 | -
L-alanyl-D-glutamate transport via diffusion (extracellular to periplasm) | L-alanyl-D-glutamate(1-) [extracellular space] <=> L-alanyl-D-glutamate(1-) [periplasm] | several | - | OHNDLNHM_01213 or OHNDLNHM_02090 or OHNDLNHM_03204 or OHNDLNHM_02558 | -
3-hydroxypropionate transport via diffusion (extracellular to periplasm) | 3-hydroxypropionate [extracellular space] <=> 3-hydroxypropionate [periplasm] | several | - | OHNDLNHM_02090 or OHNDLNHM_02558 or OHNDLNHM_01213 or OHNDLNHM_03204 | -
Minocycline transport via diffusion (extracellular to periplasm) | minocycline zwitterion [extracellular space] <=> minocycline zwitterion [periplasm] | several | - | OHNDLNHM_02090 or OHNDLNHM_03204 or OHNDLNHM_02558 or OHNDLNHM_01213 | -
Doxorubicin transport via diffusion (extracellular to periplasm) | doxorubicin [extracellular space] <=> doxorubicin [periplasm] | several | - | OHNDLNHM_02558 or OHNDLNHM_01213 or OHNDLNHM_02090 or OHNDLNHM_03204 | -
selenate transport via diffusion (extracellular to periplasm) | selenate [extracellular space] <=> selenate [periplasm] | several | - | OHNDLNHM_02090 or OHNDLNHM_02558 or OHNDLNHM_01213 or OHNDLNHM_03204 | -
Methanol transport via diffusion (extracellular to periplasm) | methanol [extracellular space] <=> methanol [periplasm] | several | - | OHNDLNHM_02558 or OHNDLNHM_02090 or OHNDLNHM_01213 or OHNDLNHM_03204 | -
Tetracycline transport via diffusion (extracellular to periplasm) | tetracycline zwitterion [extracellular space] <=> tetracycline zwitterion [periplasm] | several | - | OHNDLNHM_02558 or OHNDLNHM_03204 or OHNDLNHM_02090 or OHNDLNHM_01213 | -
Chloramphenicol transport via diffusion (extracellular to periplasm) | chloramphenicol [extracellular space] <=> chloramphenicol [periplasm] | several | - | OHNDLNHM_01213 or OHNDLNHM_02558 or OHNDLNHM_02090 or OHNDLNHM_03204 | -
L-alanyl-L-glutamate transport via diffusion (extracellular to periplasm) | L-alanyl-L-glutamate(1-) [extracellular space] <=> L-alanyl-L-glutamate(1-) [periplasm] | several | - | OHNDLNHM_02090 or OHNDLNHM_03204 or OHNDLNHM_02558 or OHNDLNHM_01213 | -
selenite transport via diffusion (extracellular to periplasm) | selenite(2-) [extracellular space] <=> selenite(2-) [periplasm] | several | - | OHNDLNHM_02090 or OHNDLNHM_02558 or OHNDLNHM_01213 or OHNDLNHM_03204 | -
D-tartrate transport via diffusion (extracellular to periplasm) | D-tartrate(2-) [extracellular space] <=> D-tartrate(2-) [periplasm] | several | - | OHNDLNHM_02090 or OHNDLNHM_01213 or OHNDLNHM_03204 or OHNDLNHM_02558 | -
Biotin transport via diffusion (extracellular to periplasm) | biotinate [extracellular space] <=> biotinate [periplasm] | several | - | OHNDLNHM_01213 or OHNDLNHM_02090 or OHNDLNHM_03204 or OHNDLNHM_02558 | -
arbutin transport via diffusion (extracellular to periplasm) | hydroquinone O-beta-D-glucopyranoside [extracellular space] => hydroquinone O-beta-D-glucopyranoside [periplasm] | several | - | OHNDLNHM_01213 or OHNDLNHM_02558 or OHNDLNHM_02090 or OHNDLNHM_03204 | -
pyridoxal transport via diffusion (extracellular) | pyridoxal [extracellular space] <=> pyridoxal [periplasm] | several | - | OHNDLNHM_01213 or OHNDLNHM_02558 or OHNDLNHM_02090 or OHNDLNHM_03204 | -
pyridoxine transport via diffusion (extracellular) | pyridoxine [extracellular space] <=> pyridoxine [periplasm] | several | - | OHNDLNHM_01213 or OHNDLNHM_02558 or OHNDLNHM_02090 or OHNDLNHM_03204 | -
D-xylonate transport via diffusion (extracellular) | D-xylonate [extracellular space] <=> D-xylonate [periplasm] | several | - | OHNDLNHM_02090 or OHNDLNHM_02558 or OHNDLNHM_01213 | -
pyridoxamine transport via diffusion (extracellular) | pyridoxaminium(1+) [extracellular space] <=> pyridoxaminium(1+) [periplasm] | several | - | OHNDLNHM_01213 or OHNDLNHM_02558 or OHNDLNHM_02090 or OHNDLNHM_03204 | -
Pseudouridine transport via diffusion (extracellular to periplasm) | pseudouridine [extracellular space] <=> pseudouridine [periplasm] | several | - | OHNDLNHM_02558 or OHNDLNHM_02090 or OHNDLNHM_01213 or OHNDLNHM_03204 | -
chitobiose transport via diffusion (extracellular to periplasm) | N,N'-diacetylchitobiose [extracellular space] <=> N,N'-diacetylchitobiose [periplasm] | several | - | OHNDLNHM_01213 or OHNDLNHM_02558 or OHNDLNHM_02090 or OHNDLNHM_03204 or OHNDLNHM_02834 | -
D-carnitine transport via diffusion (extracellular to periplasm) | (S)-carnitine [extracellular space] <=> (S)-carnitine [periplasm] | several | - | OHNDLNHM_02090 or OHNDLNHM_01213 or OHNDLNHM_03204 or OHNDLNHM_02558 | -
Cellobiose transport via diffusion (extracellular to periplasm) | cellobiose [extracellular space] <=> cellobiose [periplasm] | several | - | OHNDLNHM_03204 or OHNDLNHM_02090 or OHNDLNHM_02558 or OHNDLNHM_01213 | -
uric acid transport | 7H-purine-2,6,8-triol [extracellular space] <=> 7H-purine-2,6,8-triol [periplasm] | several | - | OHNDLNHM_01213 or OHNDLNHM_03204 or OHNDLNHM_02558 or OHNDLNHM_02090 | -
Fluoride transport via diffusion | fluoride [periplasm] <=> fluoride [extracellular space] | several | - | OHNDLNHM_03204 or OHNDLNHM_02558 or OHNDLNHM_01213 or OHNDLNHM_02090 | -
L cystine transport via diffusion extracellular to periplasm | L-cystine [extracellular space] <=> L-cystine [periplasm] | several | - | OHNDLNHM_02558 or OHNDLNHM_03204 or OHNDLNHM_02090 or OHNDLNHM_01213 | -
Quinate transport via diffusion (extracellular to periplasm) | (-)-quinic acid [extracellular space] <=> (-)-quinic acid [periplasm] | several | - | OHNDLNHM_01213 or OHNDLNHM_02090 or OHNDLNHM_03204 or OHNDLNHM_02558 | -

Subsystem: Transport, Outer Membrane Porin